Alanine, aspartate and glutamate metabolism in Gardnerella vaginalis
Subsystem of 2702.166 (emmamglass/bacterialvaginosis_interactions), a genome-scale metabolic model of Gardnerella vaginalis. It holds 9 reactions and 13 genes.
The model file names no subsystems; reactions are grouped by the subsystem or pathway that their identifiers have in BiGG, VMH, KEGG or MetaCyc, so a group may be only a fragment of its pathway.
Gene identifiers with a prefix, such as gvg:HMPREF0421_20588, appear to be sequence matches in KEGG and can belong to other species.

1. ARGSS (rxn27717_c), EC 6.3.4.5
   Citrulline + ATP + L-Aspartate → PPi + AMP + 2 H+ + L-Argininosuccinate  (cytosol)
   Genes: gvg:HMPREF0421_20588

2. 2-(Nomega-L-arginino)succinate arginine-lyase (fumarate-forming) (rxn27716_c), EC 4.3.2.1
   L-Argininosuccinate ⇌ L-Arginine + Fumarate  (cytosol)
   Genes: gvg:HMPREF0421_20589

3. GLUN (rxn30680_c), EC 3.5.1.2, 3.5.1.38, 6.3.5.4
   H2O + L-Glutamine → NH3 + L-Glutamate  (cytosol)
   Genes: haxi:HAALTHF_04080n or gvg:HMPREF0421_20757 or gvg:HMPREF0421_20758

4. Glutamate-Ammonia Ligase (rxn19836_c), EC 6.3.1.2
   ATP + NH3 + L-Glutamate → ADP + Phosphate + L-Glutamine + H+  (cytosol)
   Genes: gvg:HMPREF0421_20432 or gva:HMPREF0424_1112

5. GOGAT (rxn27889_c), EC 1.4.1.13
   NADP + 2 L-Glutamate ⇌ NADPH + 2-Oxoglutarate + L-Glutamine + H+  (cytosol)
   Genes: tle:Tlet_0421 or dps:DP0632

6. Glutamate Dehydrogenase 2 (rxn27887_c), EC 1.4.1.3, 1.4.1.4
   H2O + NADP + L-Glutamate ⇌ NADPH + NH3 + 2-Oxoglutarate + H+  (cytosol)
   Genes: tle:Tlet_0421 or dps:DP0632

7. ALT (rxn38029_c), EC 2.6.1.2
   2-Oxoglutarate + L-Alanine ⇌ Pyruvate + L-Glutamate  (cytosol)
   Genes: gvg:HMPREF0421_20226 or gvg:HMPREF0421_20798

8. Glucosamine--Fructose-6-Phosphate Aminotransferase (Isomerizing) (rxn32371_c), EC 2.6.1.16
   L-Glutamine + D-fructose-6-phosphate ⇌ L-Glutamate + D-Glucosamine phosphate  (cytosol)
   Genes: gvh:HMPREF9231_0647

9. 2-oxoglutarate-glutamate aminotransferase (rxn30355_c), EC 2.6.1.1
   2-Oxoglutarate + L-Aspartate ⇌ L-Glutamate + Oxaloacetate  (cytosol)
   Genes: gvg:HMPREF0421_20325

Genes: haxi:HAALTHF_04080n, gvg:HMPREF0421_20757, gvg:HMPREF0421_20758, gvg:HMPREF0421_20432, gva:HMPREF0424_1112, tle:Tlet_0421, dps:DP0632, gvh:HMPREF9231_0647, gvg:HMPREF0421_20226, gvg:HMPREF0421_20798, gvg:HMPREF0421_20589, gvg:HMPREF0421_20588, gvg:HMPREF0421_20325